Vancomycin resistance - Alteromonas mediterranea DE1
KEGG pathway amaa01502
Organism: Alteromonas mediterranea DE1 (Prokaryotes > Bacteria > other Gammaproteobacteria > Alteromonas)
The steps and any description are KEGG's general ones. This genome's genes are matched to them by orthology.
Class: Human Diseases > Drug resistance: antimicrobial

## Genes
amad1_15090: D-alanine--D-alanine ligase [K01921; EC 6.3.2.4]
amad1_02720: alanine racemase [K01775; EC 5.1.1.1]
amad1_15120: D-alanine:D-alanine-adding enzyme [K01929; EC 6.3.2.10]
amad1_15115: phospho-N-acetylmuramoyl-pentapeptide-transferase [K01000; EC 2.7.8.13]
murG (amad1_15100): undecaprenyldiphospho-muramoylpentapeptide beta-N-acetylglucosaminyltransferase [K02563; EC 2.4.1.227]
